A KEGG organism pathway
Organism: Limnohabitans sp. DCL3 (Prokaryotes > Bacteria > Betaproteobacteria > Limnohabitans)
Genes are placed on KEGG's reference pathway by orthology. The organism may not use every step.
Only part of this genome's gene assignments is listed here.

## Reactions
- L-Tyrosine <=> 3-(4-Hydroxyphenyl)pyruvate. L-Tyrosine + 2-Oxoglutarate <=> 3-(4-Hydroxyphenyl)pyruvate + L-Glutamate (R00734, EC 2.6.1.9). Catalysed by histidinol-phosphate aminotransferase: hisC (ACHEXK_12290).

This pathway is Tyrosine metabolism - Limnohabitans sp. DCL3.
KEGG pathway lik00350
Class: Metabolism > Amino acid metabolism
